One subsystem of PS_utrecht_gapfilled_RCH2-4-Hydroxybenzoate (NJPBioInfoProjects/bf768_final_project_psimiae_database), a genome-scale metabolic model of an organism or community that the file does not name: 7 reactions.
The model file names no subsystems; reactions are grouped by the subsystem or pathway that their identifiers have in BiGG, VMH, KEGG or MetaCyc, so a group may be only a fragment of its pathway.

1. L-glutamate 5-semialdehyde dehydratase (spontaneous)
   L-Glutamate5-semialdehyde -> H2O + H+ + 1-Pyrroline-5-carboxylate  (cytosol)

2. L-Proline:NAD+ 5-oxidoreductase, EC 1.5.1.2
   1-Pyrroline-5-carboxylate + NADH + 2 H+ -> L-Proline + NAD  (cytosol)

3. Carbamoyl-phosphate:L-ornithine carbamoyltransferase, EC 2.1.3.3
   Ornithine + Carbamoylphosphate -> Citrulline + H+ + Phosphate  (cytosol)

4. L-Arginine iminohydrolase, EC 3.5.3.6
   Citrulline + NH3 -> L-Arginine + H2O  (cytosol)

5. L-ornithine carboxy-lyase (putrescine-forming), EC 4.1.1.17
   H+ + Ornithine -> Putrescine + CO2  (cytosol)

6. carboxyspermidine:NADP+ oxidoreductase, EC 1.5.1.-, 1.5.1.43
   NADPH + H+ + L-Aspartate4-semialdehyde + Putrescine -> NADP + H2O + (2S)-2-amino-5-[(3-aminopropyl)amino]pentanoate  (cytosol)

7. carboxyspermidine carboxy-lyase (spermidine-forming), EC 4.1.1.96, 4.1.1.-
   H+ + (2S)-2-amino-5-[(3-aminopropyl)amino]pentanoate -> Spermidine + CO2  (cytosol)

Subsystem: Arginine and proline metabolism